Valine, leucine, and isoleucine metabolism in Enterobacter mori 800721 17
Subsystem of AGORA2 Enterobacter mori 800721 17, a genome-scale metabolic model of Enterobacter mori 800721 17, version 2.01. It holds 27 reactions and 28 genes.

1. (R)-2,3-Dihydroxy-3-methylpentanoate:NADP+ oxidoreductase, EC 1.1.1.86
   (R)-2,3-Dihydroxy-3-methylpentanoate + NADP+ <-> (R)-3-Hydroxy-3-methyl-2-oxopentanoate + H+ + NADPH  (cytosol)
   Genes: CA284_RS15820

2. (S)-2-Aceto-2-hydroxybutanoate isomerase, EC 1.1.1.86, 5.4.99.3
   (S)-2-Aceto-2-hydroxybutanoate <-> (R)-3-Hydroxy-3-methyl-2-oxopentanoate  (cytosol)
   Genes: CA284_RS15820

3. acyl-CoA dehydrogenase (Isobutiryl-CoA), EC 1.3.8.1
   2 isobutyryl-CoA(4-) + O2 -> 2 2-Methylprop-2-enoyl-CoA + 2 H2O  (cytosol)
   Genes: CA284_RS03475

4. dihydroxy-acid dehydratase (2,3-dihydroxy-3-methylbutanoate), EC 4.2.1.9
   (R)-2,3-Dihydroxy-3-methylbutanoate -> 3-methyl-2-oxobutanoate + H2O  (cytosol)
   Genes: CA284_RS15835

5. 3-methyl-2-oxobutanoate synthase, EC 2.3.3.13, 4.1.3.12
   3-Carboxy-3-hydroxy-4-methylpentanoate + CoA + H+ <-> 3-methyl-2-oxobutanoate + Acetyl-CoA + H2O  (cytosol)
   Genes: CA284_RS23170 or CA284_RS12390

6. Valine Transaminase, EC 2.6.1.42, 2.6.1.6
   2-Oxoglutarate + L-valine <-> 3-methyl-2-oxobutanoate + L-glutamate  (cytosol)
   Genes: CA284_RS15840

7. Valine-pyruvate aminotransferase, reversible, EC 2.6.1.66
   Pyruvate + L-valine <-> 3-methyl-2-oxobutanoate + L-alanine  (cytosol)
   Genes: CA284_RS15645

8. Isoleucine Transaminase, EC 2.6.1.42
   2-Oxoglutarate + L-isoleucine <-> 3-methyl-2-oxopentanoate + L-glutamate  (cytosol)
   Genes: CA284_RS15840

9. 2-oxoisovalerate dehydrogenase (acylating; 3-methyl-2-oxopentanoate), EC 1.2.1.25
   3-methyl-2-oxopentanoate + CoA + NAD+ -> 2-methylbutanoyl-CoA(4-) + CO2 + NADH  (cytosol)

10. (S)-2-methylbutanoyl-CoA:oxygen 2,3-oxidoreductase, EC 1.3.8.1
   2 2-methylbutanoyl-CoA(4-) + O2 -> 2 2-methylcrotonoyl-CoA(4-) + 2 H2O  (cytosol)
   Genes: CA284_RS03475

11. Leucine Transaminase, EC 2.6.1.42, 2.6.1.6, 2.6.1.67
   2-Oxoglutarate + L-leucine <-> 4-methyl-2-oxopentanoate + L-glutamate  (cytosol)
   Genes: CA284_RS15840

12. 2-oxoisovalerate dehydrogenase (acylating; 4-methyl-2-oxopentaoate), EC 1.2.1.25
   4-methyl-2-oxopentanoate + CoA + NAD+ <-> CO2 + Isovaleryl-CoA + NADH  (cytosol)

13. Dihydroxy-acid dehydratase (2,3-dihydroxy-3-methylpentanoate), EC 4.2.1.9
   (R)-2,3-Dihydroxy-3-methylpentanoate -> 3-methyl-2-oxopentanoate + H2O  (cytosol)
   Genes: CA284_RS15835

14. 3 hydroxyisobutyrate dehydrogenase, EC 1.1.1.31
   3-hydroxy-2-methylpropanoate + NAD+ -> 2-methyl-3-oxopropanoate + H+ + NADH  (cytosol)
   Genes: CA284_RS15555 or CA284_RS01490

15. methylmalonate-semialdehyde dehydrogenase, EC 1.2.1.27
   2-methyl-3-oxopropanoate + CoA + NAD+ -> CO2 + NADH + Propanoyl-CoA  (cytosol)
   Genes: CA284_RS00780

16. 3-isopropylmalate dehydrogenase (EC 1.1.1.85)
   3-Carboxy-2-hydroxy-4-methylpentanoate + NAD+ <-> 3-Carboxy-4-methyl-2-oxopentanoate + H+ + NADH  (cytosol)
   Genes: CA284_RS12395

17. 3-isopropylmalate dehydratase, EC 4.2.1.33
   3-Carboxy-2-hydroxy-4-methylpentanoate <-> 2-Isopropylmaleate + H2O  (cytosol)
   Genes: (CA284_RS10910 or CA284_RS12405) or (CA284_RS10905 or CA284_RS12400) or ((CA284_RS12405 or CA284_RS10910) and (CA284_RS10905 or CA284_RS12400))

18. 2-isopropylmalate hydratase, EC 4.2.1.33
   2-Isopropylmaleate + H2O <-> 3-Carboxy-3-hydroxy-4-methylpentanoate  (cytosol)
   Genes: (CA284_RS10910 or CA284_RS12405) or (CA284_RS10905 or CA284_RS12400) or ((CA284_RS12405 or CA284_RS10910) and (CA284_RS12400 or CA284_RS10905))

19. ketol-acid reductoisomerase (2,3-dihydroxy-3-methylbutanoate), EC 1.1.1.86
   (R)-2,3-Dihydroxy-3-methylbutanoate + NADP+ <-> (S)-2-Acetolactate + H+ + NADPH  (cytosol)
   Genes: CA284_RS15820

20. 2-Acetolactate pyruvate-lyase (carboxylating), EC 2.2.1.6
   (S)-2-Acetolactate + Thiamine diphosphate <-> Hydroxy ethyl Thiamin diphosphate + Pyruvate  (cytosol)
   Genes: ((CA284_RS05145 or CA284_RS12375 or CA284_RS15845) and (CA284_RS12380 or CA284_RS05150 or CA284_RS15850)) or CA284_RS13945

21. (S)-2-Aceto-2-hydroxybutanoate pyruvate-lyase (carboxylating), EC 2.2.1.6
   2-Oxobutanoate + Hydroxy ethyl Thiamin diphosphate <-> (S)-2-Aceto-2-hydroxybutanoate + Thiamine diphosphate  (cytosol)
   Genes: (CA284_RS12380 or CA284_RS15850 or CA284_RS05150) and (CA284_RS15845 or CA284_RS05145 or CA284_RS12375)

22. pyruvatethiamin diphosphate acetaldehydetransferase, EC 2.2.1.6
   H+ + Pyruvate + Thiamine diphosphate -> CO2 + Hydroxy ethyl Thiamin diphosphate  (cytosol)
   Genes: CA284_RS01415 or ((CA284_RS15845 or CA284_RS05145 or CA284_RS12375) and (CA284_RS15850 or CA284_RS05150 or CA284_RS12380)) or CA284_RS13945 or CA284_RS12200

23. Lipoamide synthase, EC 1.2.4.1
   S-Acetyldihydrolipoamide + Thiamine diphosphate -> Hydroxy ethyl Thiamin diphosphate + lipoamide  (cytosol)
   Genes: CA284_RS12200

24. (S)-2-Acetolactate isomerase, EC 5.4.99.3, 1.1.1.86
   (S)-2-Acetolactate <-> 2-Oxo-3-hydroxyisovalerate  (cytosol)
   Genes: CA284_RS15820

25. ketol-acid reductoisomerase (2,3-dihydroxy-3-methylbutanoate), EC 1.1.1.86
   (R)-2,3-Dihydroxy-3-methylbutanoate + NADP+ <-> 2-Oxo-3-hydroxyisovalerate + H+ + NADPH  (cytosol)
   Genes: CA284_RS15820

26. 2-Methylacetyl-CoA thiolase, EC 2.3.1.16
   2-methylacetoacetyl-CoA(4-) + CoA -> Acetyl-CoA + Propanoyl-CoA  (cytosol)
   Genes: CA284_RS15560 or CA284_RS09085 or CA284_RS19185 or CA284_RS01485

27. methylmalonate-semialdehyde dehydrogenase (malonic semialdehyde), EC 1.2.1.27
   CoA + 3-oxopropanoate + NAD+ -> Acetyl-CoA + CO2 + NADH  (cytosol)
   Genes: CA284_RS00780

Genes: CA284_RS15820, CA284_RS23170, CA284_RS12390, CA284_RS12380, CA284_RS15850, CA284_RS05150, CA284_RS15845, CA284_RS05145, CA284_RS12375, CA284_RS01415, CA284_RS13945, CA284_RS12200, CA284_RS03475, CA284_RS15835, CA284_RS15555, CA284_RS01490, CA284_RS15840, CA284_RS12395, CA284_RS10910, CA284_RS12405, CA284_RS10905, CA284_RS12400, CA284_RS15560, CA284_RS09085, CA284_RS19185, CA284_RS01485, CA284_RS00780, CA284_RS15645